Reactions with no subsystem in Escherichia coli DEC6E
Subsystem of AGORA2 Escherichia coli DEC6E, a genome-scale metabolic model of Escherichia coli DEC6E, version 2.01. It holds 37 reactions and 17 genes.

- ADP [cytosol] + 4 H+ [periplasm] + phosphate [cytosol] → ATP [cytosol] + H2O [cytosol] + 3 H+ [cytosol]. ATP synthase (four protons for one ATP), periplasmatic, no gene assigned.
- 2 H+ [cytosol] + 0.5 O2 [cytosol] + Ubiquinol-8 [cytosol] → H2O [cytosol] + 2 H+ [periplasm] + Ubiquinone-8 [cytosol]. cytochrome oxidase bd (ubiquinol-8: 2 protons), periplasmatic, no gene assigned.
- Formate [cytosol] + 3 H+ [cytosol] + Ubiquinone-8 [cytosol] → CO2 [cytosol] + 2 H+ [periplasm] + Ubiquinol-8 [cytosol]. formate dehydrogenase (quinone-8: 2 protons), periplasmatic, no gene assigned.
- Reduced FMN + Isethionic acid + O2 → FMN + glycolaldehyde + H2O + H+ + Sulfite in the cytosol. FMNH2-dependent monooxygenase (EC 1.14.14.5), encoded by WP_000056006.1 or BB92_RS18475.
- Reduced FMN + methanesulfonate + O2 → formaldehyde + FMN + H2O + H+ + Sulfite in the cytosol. FMNH2-dependent monooxygenase (methanesulfonate) (EC 1.14.14.34, 1.14.14.5, 1.14.14.), encoded by WP_000056006.1 or BB92_RS18475.
- ethanesulfonate + Reduced FMN + O2 → Acetaldehyde + FMN + H2O + H+ + Sulfite in the cytosol. FMNH2-dependent monooxygenase (ethanesulfonate), encoded by WP_000056006.1 or BB92_RS18475.
- butanesulfonate + Reduced FMN + O2 → Butanal + FMN + H2O + H+ + Sulfite in the cytosol. FMNH2-dependent monooxygenase (butanesulfonate) (EC 1.14.14.5), encoded by WP_000056006.1 or BB92_RS18475.
- Reduced FMN + hexanesulfonate + O2 → FMN + H2O + H+ + hexanal + Sulfite in the cytosol. FMN-dependent monooxygenase (hexanesulfonate), encoded by BB92_RS18475 or WP_000056006.1.
- Reduced FMN + O2 + sulfoacetate → FMN + glyoxylate + H2O + H+ + Sulfite in the cytosol. FMNH2-dependent monooxygenase (sulfoacetate), encoded by BB92_RS18475 or WP_000056006.1.
- 2 Fe2+ + H+ + NAD+ ⇌ 2 Fe3+ + NADH in the cytosol. Fe2 NAD oxidoreductase, encoded by BB92_RS19230.
- 0.0030965 10-Formyltetrahydrofolate + 0.0030965 2-Demethylmenaquinone 8 + 0.0030965 5-Methyltetrahydrofolate + 0.0030965 acyl carrier protein + 0.025011 Peptidoglycan polymer (n subunits) + 0.0030965 Adenosylcobalamin + 0.42793 L-alanine + 0.0030965 S-Adenosyl-L-methionine + 0.2467 L-arginine + 0.20083 L-asparagine + 0.20083 L-aspartate + 40.1102 ATP + 0.0030965 calcium(2+) + 0.0030965 Chloride + 0.010648 cardiolipin (tetraoctadecanoyl, n-C18:0) + 0.010648 cardiolipin (14-methyl-hexadecanoyl, anteiso-C17) + 0.010648 cardiolipin (15-methyl-hexadecanoyl, iso-C17) + 0.0030965 CoA + 0.0030965 Co2+ + 0.025011 core oligosaccharide lipid A + 0.084104 CTP + 0.0030965 Cu2+ + 0.076147 L-cysteine + 0.015828 dATP + 0.016213 dCTP + 0.016213 dGTP + DNA replication + 0.02504 dTDP-L-rhamnose + 0.015828 dTTP + 0.0030965 FAD + 0.0030965 Fe2+ + 0.0030965 Fe3+ + 0.21909 L-glutamine + 0.21909 L-glutamate + 0.50987 Glycine + 0.0030965 Reduced glutathione + 0.13541 GTP + 35.5403 H2O + 0.079264 L-histidine + 0.2418 L-isoleucine + 0.0030965 potassium + 0.02504 KDO(2)-lipid IV(A) with laurate + 0.37539 L-leucine + 0.28544 L-lysine + 0.1278 L-methionine + 0.0030965 magnesium + 0.0030965 Mn2+ + 0.0030965 Menaquinone 8 + 0.0030965 NAD+ + 0.0030965 NADP+ + 0.010648 phosphatidylethanolamine (dioctadecanoyl, n-C18:0) + 0.010648 Phosphatidylethanolamine (14-methyl-hexadecanoyl, anteiso-C17) + 0.010648 Phosphatidylethanolamine (15-methyl-hexadecanoyl, iso-C17) + 0.010648 Phosphatidylglycerol (dioctadecanoyl, n-C18:0) + 0.010648 Phosphatidylglycerol (14-methyl-hexadecanoyl, anteiso-C17) + 0.010648 Phosphatidylglycerol (15-methyl-hexadecanoyl, iso-C17) + 0.15452 L-phenylalanine + 0.0030965 Protoheme + 0.18435 L-proline + Protein biosynthesis + 0.0030965 Putrescine + 0.0030965 Pyridoxal 5-phosphate + 0.0030965 Ubiquinone-8 + 0.0030965 Riboflavin + RNA transcription + 0.17946 L-serine + 0.0030965 Siroheme + 0.0030965 sulfate + 0.0030965 Spermidine + 0.0030965 5,6,7,8-Tetrahydrofolate + 0.0030965 Thiamine diphosphate + 0.21107 L-threonine + 0.047202 L-tryptophan + 0.12068 L-tyrosine + 0.025011 Undecaprenyl diphosphate + 0.090832 UTP + 0.35223 L-valine + 0.0030965 Zinc → 0.025011 Peptidoglycan polymer (n-1 subunits) + 40 ADP + 0.0030965 apoprotein + Produced biomass + 0.0030965 Cobinamide + 0.0030965 5,6-Dimethylbenzimidazole + 40 H+ + 39.9969 phosphate + 0.4846 Diphosphate in the cytosol. bio1, no gene assigned.
- H+ + NADH + Riboflavin → NAD+ + Reduced riboflavin in the cytosol. flavin reductase (NAD) (EC 1.5.1.36, 1.5.1.41), encoded by BB92_RS20550.
- Reduced ferredoxin + NADP+ → Oxidized ferredoxin + H+ + NADPH in the cytosol. frdo (EC 1.18.1.2), encoded by WP_000796332.1 or WP_001287026.1 or BB92_RS02795.
- Reduced ferredoxin → Oxidized ferredoxin + Hydrogen in the cytosol. hydrogen:ferredoxin oxidoreductase (EC 1.12.7.2), no gene assigned.
- Hydrogen [cytosol] + 2 H+ [cytosol] + Ubiquinone-8 [cytosol] → 2 H+ [periplasm] + Ubiquinol-8 [cytosol]. hydrogenase (ubiquinone-8: 2 protons), periplasmatic, no gene assigned.
- Hydrogen [cytosol] + 2 H+ [cytosol] + Menaquinone 8 [cytosol] → 2 H+ [periplasm] + Menaquinol 8 [cytosol]. Hydrogenase (menaquinone8: 2 protons), periplasmatic, no gene assigned.
- 4 H+ [cytosol] + Menaquinol 8 [cytosol] + 0.5 O2 [cytosol] → H2O [cytosol] + 4 H+ [periplasm] + Menaquinone 8 [cytosol]. Cytochrome oxidase, proton pump (Menaquinol), periplasmatic, no gene assigned.
- H+ + Menaquinone 8 + NADH → Menaquinol 8 + NAD+ in the cytosol. NADH dehydrogenase (menaquinone-8 & 0 protons) (EC 1.6.5.3), encoded by WP_000211045.1 or BB92_RS17235.
- 2 H+ [cytosol] + Menaquinol 8 [cytosol] + 0.5 O2 [cytosol] → H2O [cytosol] + 2 H+ [periplasm] + Menaquinone 8 [cytosol]. cytochrome oxidase bd (menaquinol-8: 2 protons), periplasmatic, no gene assigned.
- Dimethyl sulfoxide + Menaquinol 8 → Dimethyl sulfide + H2O + Menaquinone 8 in the cytosol. Dimethyl sulfoxide reductase (Menaquinol 8) (EC 1.8.5.3), encoded by BB92_RS18685 and (BB92_RS14790 or BB92_RS18680) and BB92_RS18675.
- Dimethyl sulfoxide [periplasm] + Menaquinol 8 [cytosol] → Dimethyl sulfide [periplasm] + H2O [periplasm] + Menaquinone 8 [cytosol]. Dimethyl sulfoxide reductase (Menaquinol), periplasmatic, no gene assigned.
- 2 H+ [periplasm] + 3 Menaquinol 8 [cytosol] + Nitrite [periplasm] → 2 H2O [periplasm] + 3 Menaquinone 8 [cytosol] + Ammonium [periplasm]. Ammonia-forming cytochrome c nitrite reductase, periplasmic (Menaquinol), periplasmatic, no gene assigned.
- 2 H+ [cytosol] + Menaquinol 8 [cytosol] + Nitrate [cytosol] → H2O [cytosol] + 2 H+ [periplasm] + Menaquinone 8 [cytosol] + Nitrite [cytosol]. Nitrate reductase (Menaquinol-8), periplasmatic, no gene assigned.
- Menaquinol 8 [cytosol] + Nitrate [periplasm] → H2O [periplasm] + Menaquinone 8 [cytosol] + Nitrite [periplasm]. Respiratory nitrate reductase, periplasmic (Menaquinol), periplasmatic, no gene assigned.
- 2 H+ [periplasm] + Nitrite [periplasm] + 3 Ubiquinol-8 [cytosol] → 2 H2O [periplasm] + Ammonium [periplasm] + 3 Ubiquinone-8 [cytosol]. Ammonia-forming cytochrome c nitrite reductase, periplasmic (Ubiquinol), periplasmatic, no gene assigned.
- H+ + Menaquinol 8 + Trimethylamine N-oxide → H2O + Menaquinone 8 + trimethylamine in the cytosol. Trimethylamine N-oxide reductase (menaquinol 8) (EC 1.6.6.9), encoded by (BB92_RS18680 or BB92_RS14790) and BB92_RS18685 and BB92_RS18675.
- H+ [periplasm] + Menaquinol 8 [cytosol] + Trimethylamine N-oxide [periplasm] → H2O [periplasm] + Menaquinone 8 [cytosol] + trimethylamine [periplasm]. Trimethylamine N-oxide reductase menaquinol 8 (extracellular) irreversible, periplasmatic, no gene assigned.
- 2-Demethylmenaquinol 8 [cytosol] + H+ [periplasm] + Trimethylamine N-oxide [periplasm] ⇌ 2-Demethylmenaquinone 8 [cytosol] + H2O [periplasm] + trimethylamine [periplasm]. Trimethylamine N-oxide reductase demethylmenaquinol 8 (extracellular), periplasmatic, no gene assigned.
- 2-Demethylmenaquinone 8 + Hydrogen → 2-Demethylmenaquinol 8 in the cytosol. Hydrogenase (Demethylmenaquinone-8: 2 protons) (EC 1.12.99.6), encoded by (BB92_RS18300 or BB92_RS07535) and (BB92_RS07550 or BB92_RS18295).
- 2-Demethylmenaquinol 8 + Dimethyl sulfoxide → 2-Demethylmenaquinone 8 + Dimethyl sulfide + H2O in the cytosol. Dimethyl sulfoxide reductase (Demethylmenaquinol 8) (EC 1.8.5.3), encoded by BB92_RS18675 and BB92_RS18685 and (BB92_RS14790 or BB92_RS18680).
- 2-Demethylmenaquinone 8 + H+ + NADH → 2-Demethylmenaquinol 8 + NAD+ in the cytosol. NADH dehydrogenase (demethylmenaquinone-8 & 0 protons) (EC 1.6.5.3), encoded by BB92_RS17235 or WP_000211045.1.
- 2-Demethylmenaquinol 8 [cytosol] + Dimethyl sulfoxide [periplasm] → 2-Demethylmenaquinone 8 [cytosol] + Dimethyl sulfide [periplasm] + H2O [periplasm]. Dimethyl sulfoxide reductase (2-demethylmenaquinone), periplasmatic, no gene assigned.
- 2-Demethylmenaquinol 8 + H+ + Trimethylamine N-oxide → 2-Demethylmenaquinone 8 + H2O + trimethylamine in the cytosol. Trimethylamine N-oxide reductase (demethylmenaquinol 8) (EC 1.6.6.9), encoded by (BB92_RS14790 or BB92_RS18680) and BB92_RS18685 and BB92_RS18675.
- H+ + NADH + Ubiquinone-8 → NAD+ + Ubiquinol-8 in the cytosol. NADH dehydrogenase (ubiquinone-8 ) (EC 1.6.5.3), encoded by WP_000211045.1 or BB92_RS17235.
- 4.5 H+ [cytosol] + NADH [cytosol] + Ubiquinone-8 [cytosol] → 3.5 H+ [periplasm] + NAD+ [cytosol] + Ubiquinol-8 [cytosol]. NADH dehydrogenase (ubiquinone-8 & 3.5 protons), periplasmatic, no gene assigned.
- 2 H+ [cytosol] + Nitrate [cytosol] + Ubiquinol-8 [cytosol] → H2O [cytosol] + 2 H+ [periplasm] + Nitrite [cytosol] + Ubiquinone-8 [cytosol]. Nitrate reductase (Ubiquinol-8), periplasmatic, no gene assigned.
- Nitrate [periplasm] + Ubiquinol-8 [cytosol] → H2O [periplasm] + Nitrite [periplasm] + Ubiquinone-8 [cytosol]. Respiratory nitrate reductase, periplasmic (Ubiquinol), periplasmatic, no gene assigned.

Genes: BB92_RS18685, BB92_RS14790, BB92_RS18680, BB92_RS18675, WP_000056006.1, BB92_RS18475, BB92_RS19230, BB92_RS20550, WP_000796332.1, WP_001287026.1, BB92_RS02795, BB92_RS18300, BB92_RS07535, BB92_RS07550, BB92_RS18295, WP_000211045.1, BB92_RS17235